Pathway: beta-Lactam resistance - Staphylococcus aureus subsp. aureus JH9 (MRSA/VISA)
KEGG pathway saj01501
Organism: Staphylococcus aureus subsp. aureus JH9 (MRSA/VISA) (Prokaryotes > Bacteria > Bacilli > Staphylococcus)
Projected from a reference pathway through KEGG orthologs, so not all of it need apply to this organism.
Class: Human Diseases > Drug resistance: antimicrobial

Interactions and regulation (reference wiring, genes placed by orthology):
SaurJH9_2749 [blaZ] inhibits beta-Lactam antibiotics.
beta-Lactam antibiotics inhibits SaurJH9_1240 [pbpA], SaurJH9_1509 [mrcA], SaurJH9_1610 [pbp3] and SaurJH9_0666 [abcA].
beta-Lactam antibiotics indirectly activates SaurJH9_0989 [oppA] group (SaurJH9_0989 [oppA], SaurJH9_0985 [oppB], SaurJH9_0986 [oppC], SaurJH9_0987 [oppD], SaurJH9_0988 [oppF]).
beta-Lactam antibiotics activates SaurJH9_2748 [blaR1] and SaurJH9_0030 [mecR1].
SaurJH9_2748 [blaR1] inhibits SaurJH9_2747 [blaI].
SaurJH9_2747 [blaI] represses expression of SaurJH9_2749 [blaZ] and SaurJH9_0029 [mecA].
SaurJH9_0030 [mecR1] inhibits SaurJH9_0031 [mecI].
SaurJH9_0031 [mecI] represses expression of SaurJH9_0029 [mecA] and SaurJH9_2749 [blaZ].

Genes:
SaurJH9_0989: 4-phytase [K15580]
SaurJH9_0985: binding-protein-dependent transport systems inner membrane component [K15581]
SaurJH9_0986: binding-protein-dependent transport systems inner membrane component [K15582]
SaurJH9_0987: oligopeptide/dipeptide ABC transporter, ATPase subunit [K15583]
SaurJH9_0988: ABC transporter related [K10823]
SaurJH9_2748: Beta-lactamase [K02172]
SaurJH9_2747: transcriptional repressor, CopY family [K02171]
SaurJH9_2749: Beta-lactamase [K18766; EC 3.5.2.6]
SaurJH9_0030: Beta-lactamase [K02547]
SaurJH9_0031: transcriptional repressor, CopY family [K02546]
SaurJH9_0029: Peptidoglycan glycosyltransferase [K02545; EC 3.4.16.4]
SaurJH9_0666: ABC transporter related [K18104; EC 7.6.2.2]
SaurJH9_1240: Peptidoglycan glycosyltransferase [K12552; EC 3.4.-.-]
SaurJH9_1610: penicillin-binding protein, transpeptidase [K12553; EC 3.4.-.-]
SaurJH9_1509: glycosyl transferase, family 51 [K05366; EC 2.4.99.28, 3.4.16.4]

Modules complete in this genome:
Methicillin resistance (M00625)
beta-Lactam resistance, Bla system (M00627)
